A KEGG organism pathway
Organism: Bacillus mycoides WSBC 10204 (Prokaryotes > Bacteria > Bacilli > Bacillus)
Projected from a reference pathway through KEGG orthologs, so not all of it need apply to this organism.

Reaction sequence 1:
1. ADP => dADP. dADP + Thioredoxin disulfide + H2O <=> Thioredoxin + ADP (R02017, EC 1.17.4.1). Catalysed by ribonucleoside-diphosphate reductase alpha chain: nrdE (bwei_3653), bwei_3654; ribonucleoside-diphosphate reductase beta chain: nrdF (bwei_3652).
2. dADP <=> dATP. ATP + dADP <=> ADP + dATP (R01137, EC 2.7.4.6). Catalysed by nucleoside-diphosphate kinase: ndk (bwei_3477).
3. New starting compound: GDP => dGDP. dGDP + Thioredoxin disulfide + H2O <=> GDP + Thioredoxin (R02019, EC 1.17.4.1). Catalysed by ribonucleoside-diphosphate reductase alpha chain: nrdE, bwei_3654; ribonucleoside-diphosphate reductase beta chain: nrdF.
4. dGDP <=> dGTP. ATP + dGDP <=> ADP + dGTP (R01857, EC 2.7.4.6). Catalysed by nucleoside-diphosphate kinase: ndk.
5. New starting compound: CDP => dCDP. dCDP + Thioredoxin disulfide + H2O <=> Thioredoxin + CDP (R02024, EC 1.17.4.1). Catalysed by ribonucleoside-diphosphate reductase alpha chain: nrdE, bwei_3654; ribonucleoside-diphosphate reductase beta chain: nrdF.
6. dCDP <=> dCTP. ATP + dCDP <=> ADP + dCTP (R02326, EC 2.7.4.6). Catalysed by nucleoside-diphosphate kinase: ndk.
7. New starting compound: UDP <=> dUDP. dUDP + Thioredoxin disulfide + H2O <=> Thioredoxin + UDP (R02018, EC 1.17.4.1). Catalysed by ribonucleoside-diphosphate reductase alpha chain: nrdE, bwei_3654; ribonucleoside-diphosphate reductase beta chain: nrdF.
8. dUDP <=> dUTP. ATP + dUDP <=> ADP + dUTP (R02331, EC 2.7.4.6). Catalysed by nucleoside-diphosphate kinase: ndk.

Reaction sequence 2:
1. IMP => Xanthosine 5'-phosphate. IMP + NAD+ + H2O <=> Xanthosine 5'-phosphate + NADH + H+ (R01130, EC 1.1.1.205). Catalysed by IMP dehydrogenase: guaB2 (bwei_5815).
2. Xanthosine 5'-phosphate => GMP. ATP + Xanthosine 5'-phosphate + Ammonia <=> AMP + Diphosphate + GMP (R01230, EC 6.3.5.2). Catalysed by GMP synthase (glutamine-hydrolysing): guaA (bwei_5810). Alternatively: ATP + Xanthosine 5'-phosphate + L-Glutamine + H2O <=> AMP + Diphosphate + GMP + L-Glutamate (R01231, EC 6.3.5.2). Catalysed by GMP synthase (glutamine-hydrolysing): guaA.
3. GMP <=> GDP. ATP + GMP <=> ADP + GDP (R00332, EC 2.7.4.8). Catalysed by guanylate kinase: gmk (bwei_1086).
4. GDP <=> GTP. ATP + GDP <=> ADP + GTP (R00330, EC 2.7.4.6). Catalysed by nucleoside-diphosphate kinase: ndk.

Reaction sequence 3:
1. UMP <=> UDP. ATP + UMP <=> ADP + UDP (R00158, EC 2.7.4.22). Catalysed by uridylate kinase: pyrH (bwei_1132), bwei_3227.
2. UDP <=> UTP. ATP + UDP <=> ADP + UTP (R00156, EC 2.7.4.6). Catalysed by nucleoside-diphosphate kinase: ndk.
3. UTP => CTP. ATP + UTP + Ammonia <=> ADP + Orthophosphate + CTP (R00571, EC 6.3.4.2). Catalysed by CTP synthase: pyrG (bwei_4439). Alternatively: ATP + UTP + L-Glutamine + H2O <=> ADP + Orthophosphate + CTP + L-Glutamate (R00573, EC 6.3.4.2). Catalysed by CTP synthase: pyrG.
4. CTP <=> CDP. ATP + CDP <=> ADP + CTP (R00570, EC 2.7.4.6). Catalysed by nucleoside-diphosphate kinase: ndk.

Reaction sequence 4:
1. IMP => N6-(1,2-Dicarboxyethyl)-AMP. GTP + IMP + L-Aspartate <=> GDP + Orthophosphate + N6-(1,2-Dicarboxyethyl)-AMP (R01135, EC 6.3.4.4). Catalysed by adenylosuccinate synthase: purA (bwei_4305).
2. N6-(1,2-Dicarboxyethyl)-AMP => AMP. N6-(1,2-Dicarboxyethyl)-AMP <=> Fumarate + AMP (R01083, EC 4.3.2.2). Catalysed by adenylosuccinate lyase: purB (bwei_5106).
3. AMP <=> ADP. ATP + AMP <=> 2 ADP (R00127, EC 2.7.4.3). Catalysed by adenylate kinase: adk (bwei_5635).
4. ADP <=> ATP. ATP + NDP <=> ADP + Nucleoside triphosphate (R00331, EC 2.7.4.6). Catalysed by nucleoside-diphosphate kinase: ndk.

Reaction sequence 5 (genes listed for only part of it):
1. UDP <=> dUDP. Reaction R02018 (nrdE, bwei_3654, nrdF), as in step 7 of reaction sequence 1.
2. dUDP <=> dUTP. Reaction R02331 (ndk), as in step 8 of reaction sequence 1.
3. dUTP => dUMP. Reaction R02100. No gene is listed for this step.
4. dUMP => dTMP. dUMP + 5,10-Methylenetetrahydrofolate <=> Dihydrofolate + dTMP (R02101, EC 2.1.1.45). Catalysed by thymidylate synthase: thyA (bwei_2802).
5. dTMP => dTDP. ATP + dTMP <=> ADP + dTDP (R02094, EC 2.7.4.9). Catalysed by dTMP kinase: tmk (bwei_5657).
6. dTDP <=> dTTP. ATP + dTDP <=> ADP + dTTP (R02093, EC 2.7.4.6). Catalysed by nucleoside-diphosphate kinase: ndk.

Reaction sequence 6 (genes listed for only part of it):
1. AMP => IMP. Reaction R00181. No gene is listed for this step.
2. IMP => Inosine. IMP + H2O <=> Inosine + Orthophosphate (R01126, EC 3.1.3.5). Catalysed by 5'-nucleotidase: yhcR (bwei_0849).
3. From the substrate of step 1: AMP => Adenosine. AMP + H2O <=> Adenosine + Orthophosphate (R00183, EC 3.1.3.5). Catalysed by 5'-nucleotidase: yhcR.
4. Adenosine => Inosine. Adenosine + H2O <=> Inosine + Ammonia (R01560, EC 3.5.4.4). Catalysed by purine-nucleoside/S-methyl-5'-thioadenosine phosphorylase / adenosine deaminase: bwei_1053.
5. Inosine <=> Hypoxanthine. Inosine + Orthophosphate <=> Hypoxanthine + alpha-D-Ribose 1-phosphate (R01863, EC 2.4.2.1). Catalysed by purine-nucleoside phosphorylase: deoD1 (bwei_0863); purine-nucleoside phosphorylase: deoD2 (bwei_3530); purine-nucleoside/S-methyl-5'-thioadenosine phosphorylase / adenosine deaminase: bwei_1053.
6. Hypoxanthine => Xanthine. Reaction R01768 or R01769. No gene is listed for this step.
7. Xanthine => Urate. Reaction R02103 or R02107. No gene is listed for this step.

Reaction sequence 7 (genes listed for only part of it):
1. GMP => Guanosine. GMP + H2O <=> Guanosine + Orthophosphate (R01227, EC 3.1.3.5). Catalysed by 5'-nucleotidase: yhcR.
2. Guanosine <=> Guanine. Guanosine + Orthophosphate <=> Guanine + alpha-D-Ribose 1-phosphate (R02147, EC 2.4.2.1). Catalysed by purine-nucleoside phosphorylase: deoD1; purine-nucleoside phosphorylase: deoD2; purine-nucleoside/S-methyl-5'-thioadenosine phosphorylase / adenosine deaminase: bwei_1053.
3. Guanine => Xanthine. Reaction R01676. No gene is listed for this step.
4. Xanthine => Urate. Reaction R02103 or R02107. No gene is listed for this step.

Further reactions:
  Adenine <=> AMP. AMP + Diphosphate <=> Adenine + 5-Phospho-alpha-D-ribose 1-diphosphate (R00190, EC 2.4.2.7). Catalysed by adenine phosphoribosyltransferase: apt (bwei_0531).
  Adenine => Hypoxanthine. Adenine + H2O <=> Hypoxanthine + Ammonia (R01244, EC 3.5.4.2). Catalysed by adenine deaminase: ade (bwei_2003).
  Hypoxanthine => IMP. IMP + Diphosphate <=> Hypoxanthine + 5-Phospho-alpha-D-ribose 1-diphosphate (R01132, EC 2.4.2.8). Catalysed by hypoxanthine phosphoribosyltransferase: hpt3 (bwei_0065), hpt1 (bwei_5401), hpt2 (bwei_5693).
  GMP => IMP. IMP + Ammonia + NADP+ <=> GMP + NADPH + H+ (R01134, EC 1.7.1.7). Catalysed by GMP reductase: guaC (bwei_4320).
  Deoxyguanosine => dGMP. ATP + Deoxyguanosine <=> ADP + dGMP (R01967, EC 2.7.1.113). Catalysed by deoxyguanosine kinase: dgk (bwei_5823).
  dGMP => Deoxyguanosine. dGMP + H2O <=> Deoxyguanosine + Orthophosphate (R01968, EC 3.1.3.5). Catalysed by 5'-nucleotidase: yhcR.
  Deoxyguanosine <=> Guanine. Deoxyguanosine + Orthophosphate <=> Guanine + 2-Deoxy-D-ribose 1-phosphate (R01969, EC 2.4.2.1). Catalysed by purine-nucleoside phosphorylase: deoD1; purine-nucleoside phosphorylase: deoD2.
  Guanine => GMP. GMP + Diphosphate <=> Guanine + 5-Phospho-alpha-D-ribose 1-diphosphate (R01229, EC 2.4.2.22, 2.4.2.8). Catalysed by hypoxanthine phosphoribosyltransferase: hpt3, hpt1, hpt2; xanthine phosphoribosyltransferase: xpt (bwei_3424).
  dGMP <=> dGDP. ATP + dGMP <=> ADP + dGDP (R02090, EC 2.7.4.8). Catalysed by guanylate kinase: gmk.
  Uracil => UMP. UMP + Diphosphate <=> Uracil + 5-Phospho-alpha-D-ribose 1-diphosphate (R00966, EC 2.4.2.9). Catalysed by uracil phosphoribosyltransferase: upp (bwei_4464); pyrimidine operon attenuation protein / uracil phosphoribosyltransferase: pyrR (bwei_1063).
  UMP => Uridine. UMP + H2O <=> Uridine + Orthophosphate (R00963, EC 3.1.3.5). Catalysed by 5'-nucleotidase: yhcR.
  Uridine => UMP. ATP + Uridine <=> ADP + UMP (R00964, EC 2.7.1.48). Catalysed by uridine kinase: bwei_0559, bwei_2017, bwei_4021.
  Uridine => UMP. GTP + Uridine <=> GDP + UMP (R00968, EC 2.7.1.48). Catalysed by uridine kinase: bwei_0559, bwei_2017, bwei_4021.
  Uridine <=> Uracil. Uridine + Orthophosphate <=> Uracil + alpha-D-Ribose 1-phosphate (R01876, EC 2.4.2.2). Catalysed by pyrimidine-nucleoside phosphorylase: pdp2 (bwei_0864), pdp (bwei_3133).
  CMP => Cytidine. CMP + H2O <=> Cytidine + Orthophosphate (R00511, EC 3.1.3.5). Catalysed by 5'-nucleotidase: yhcR.
  Cytidine => CMP. ATP + Cytidine <=> ADP + CMP (R00513, EC 2.7.1.48). Catalysed by uridine kinase: bwei_0559, bwei_2017, bwei_4021.
  CMP <=> CDP. ATP + CMP <=> ADP + CDP (R00512, EC 2.7.4.25). Catalysed by CMP/dCMP kinase: cmk (bwei_3496).
  Cytidine => CMP. GTP + Cytidine <=> GDP + CMP (R00517, EC 2.7.1.48). Catalysed by uridine kinase: bwei_0559, bwei_2017, bwei_4021.
  Cytidine => Uridine. Cytidine + H2O <=> Uridine + Ammonia (R01878, EC 3.5.4.5). Catalysed by cytidine deaminase: cdd2 (bwei_0634), cdd1 (bwei_3132).
  Cytidine <=> Cytosine. Cytidine + Orthophosphate <=> Cytosine + alpha-D-Ribose 1-phosphate (R02296, EC 2.4.2.2). Catalysed by pyrimidine-nucleoside phosphorylase: pdp2, pdp.
  dCMP => dUMP. dCMP + H2O <=> dUMP + Ammonia (R01663, EC 3.5.4.12). Catalysed by dCMP deaminase: comEB (bwei_0609).
  dUMP => dUDP. ATP + dUMP <=> ADP + dUDP (R02098, EC 2.7.4.9). Catalysed by dTMP kinase: tmk.
  dUMP => Deoxyuridine. dUMP + H2O <=> Deoxyuridine + Orthophosphate (R02102, EC 3.1.3.5). Catalysed by 5'-nucleotidase: yhcR.
  Deoxyuridine => dUMP. ATP + Deoxyuridine <=> ADP + dUMP (R02099, EC 2.7.1.21). Catalysed by thymidine kinase: tdk (bwei_4448).
  dCMP => Deoxycytidine. dCMP + H2O <=> Deoxycytidine + Orthophosphate (R01664, EC 3.1.3.5). Catalysed by 5'-nucleotidase: yhcR.
  Deoxycytidine => dCMP. ATP + Deoxycytidine <=> ADP + dCMP (R01666, EC 2.7.1.74). Catalysed by deoxyadenosine/deoxycytidine kinase: dck (bwei_5822).
  dCMP <=> dCDP. ATP + dCMP <=> ADP + dCDP (R01665, EC 2.7.4.25). Catalysed by CMP/dCMP kinase: cmk.
  Deoxycytidine => Deoxyuridine. Deoxycytidine + H2O <=> Deoxyuridine + Ammonia (R02485, EC 3.5.4.5). Catalysed by cytidine deaminase: cdd2, cdd1.
  dTMP => Thymidine. dTMP + H2O <=> Thymidine + Orthophosphate (R01569, EC 3.1.3.5). Catalysed by 5'-nucleotidase: yhcR.
  Thymidine => dTMP. ATP + Thymidine <=> ADP + dTMP (R01567, EC 2.7.1.21). Catalysed by thymidine kinase: tdk.
  Thymidine <=> Thymine. Thymidine + Orthophosphate <=> Thymine + 2-Deoxy-D-ribose 1-phosphate (R01570, EC 2.4.2.2). Catalysed by pyrimidine-nucleoside phosphorylase: pdp2, pdp.
  dTTP => dTMP. dTTP + H2O <=> dTMP + Diphosphate (R11323, EC 3.6.1.-). Catalysed by nucleoside triphosphate pyrophosphatase: maf (bwei_0427).
  Inosine => Hypoxanthine. Inosine + H2O <=> Hypoxanthine + D-Ribose (R01770, EC 3.2.2.1). Catalysed by purine nucleosidase: iunH (bwei_1388), iunH (bwei_2135), iunH (bwei_3142), iunH (bwei_4664).
  Adenosine => Adenine. Adenosine + H2O <=> Adenine + D-Ribose (R01245, EC 3.2.2.1). Catalysed by purine nucleosidase: iunH.
  Adenosine <=> Adenine. Adenosine + Orthophosphate <=> Adenine + alpha-D-Ribose 1-phosphate (R01561, EC 2.4.2.1). Catalysed by purine-nucleoside phosphorylase: deoD1; purine-nucleoside phosphorylase: deoD2; purine-nucleoside/S-methyl-5'-thioadenosine phosphorylase / adenosine deaminase: bwei_1053.
  Xanthine => Xanthosine 5'-phosphate. Xanthosine 5'-phosphate + Diphosphate <=> Xanthine + 5-Phospho-alpha-D-ribose 1-diphosphate (R02142, EC 2.4.2.22, 2.4.2.8). Catalysed by hypoxanthine phosphoribosyltransferase: hpt3, hpt1, hpt2; xanthine phosphoribosyltransferase: xpt.
  Xanthosine 5'-phosphate => Xanthosine. Xanthosine 5'-phosphate + H2O <=> Xanthosine + Orthophosphate (R02719, EC 3.1.3.5). Catalysed by 5'-nucleotidase: yhcR.
  Xanthosine => Xanthine. Xanthosine + H2O <=> Xanthine + D-Ribose (R02143, EC 3.2.2.1). Catalysed by purine nucleosidase: iunH.
  Xanthosine <=> Xanthine. Xanthosine + Orthophosphate <=> Xanthine + alpha-D-Ribose 1-phosphate (R02297, EC 2.4.2.1). Catalysed by purine-nucleoside phosphorylase: deoD1; purine-nucleoside phosphorylase: deoD2.
  ATP => dATP. ATP + Formate <=> dATP + CO2 + H2O (R11634, EC 1.1.98.6). Catalysed by ribonucleoside-triphosphate reductase (formate): nrdD (bwei_1353).
  GTP => dGTP. GTP + Formate <=> dGTP + CO2 + H2O (R11633, EC 1.1.98.6). Catalysed by ribonucleoside-triphosphate reductase (formate): nrdD.
  UTP => UMP. UTP + H2O <=> UMP + Diphosphate (R00662, EC 3.6.1.-). Catalysed by nucleoside triphosphate pyrophosphatase: maf.
  UTP => dUTP. UTP + Formate <=> dUTP + CO2 + H2O (R11635, EC 1.1.98.6). Catalysed by ribonucleoside-triphosphate reductase (formate): nrdD.
  CTP => CMP. CTP + H2O <=> CMP + Diphosphate (R00515, EC 3.6.1.-). Catalysed by nucleoside triphosphate pyrophosphatase: maf.
  CTP => dCTP. CTP + Formate <=> dCTP + CO2 + H2O (R11636, EC 1.1.98.6). Catalysed by ribonucleoside-triphosphate reductase (formate): nrdD.
  Guanosine => Guanine. Guanosine + H2O <=> Guanine + D-Ribose (R01677, EC 3.2.2.1). Catalysed by purine nucleosidase: iunH.
  XTP => Xanthosine 5'-phosphate. XTP + H2O <=> Xanthosine 5'-phosphate + Diphosphate (R02720, EC 3.6.1.66). Catalysed by XTP/dITP diphosphohydrolase: rdgB (bwei_0400).
  dIDP <=> dITP. ATP + dIDP <=> ADP + dITP (R03530, EC 2.7.4.6). Catalysed by nucleoside-diphosphate kinase: ndk.
  dITP => 2'-Deoxyinosine 5'-phosphate. dITP + H2O <=> 2'-Deoxyinosine 5'-phosphate + Diphosphate (R03531, EC 3.6.1.66). Catalysed by XTP/dITP diphosphohydrolase: rdgB.
  2'-Deoxyinosine 5'-phosphate => Deoxyinosine. 2'-Deoxyinosine 5'-phosphate + H2O <=> Deoxyinosine + Orthophosphate (R12958, EC 3.1.3.5). Catalysed by 5'-nucleotidase: yhcR.
  Deoxyinosine <=> Hypoxanthine. Deoxyinosine + Orthophosphate <=> Hypoxanthine + 2-Deoxy-D-ribose 1-phosphate (R02748, EC 2.4.2.1). Catalysed by purine-nucleoside phosphorylase: deoD1; purine-nucleoside phosphorylase: deoD2.
  XTP => XDP. XTP + H2O <=> XDP + Orthophosphate (R12589, EC 3.6.1.73). Catalysed by inosine/xanthosine triphosphatase: yjjX (bwei_0194).
  ITP => IDP. ITP + H2O <=> IDP + Orthophosphate (R00719, EC 3.6.1.73). Catalysed by inosine/xanthosine triphosphatase: yjjX.
  IDP <=> ITP. ATP + IDP <=> ADP + ITP (R00722, EC 2.7.4.6). Catalysed by nucleoside-diphosphate kinase: ndk.
  dAMP <=> dADP. ATP + dAMP <=> ADP + dADP (R01547, EC 2.7.4.3). Catalysed by adenylate kinase: adk.
  dAMP => Deoxyadenosine. dAMP + H2O <=> Deoxyadenosine + Orthophosphate (R02088, EC 3.1.3.5). Catalysed by 5'-nucleotidase: yhcR.
  Deoxyadenosine => dAMP. ATP + Deoxyadenosine <=> ADP + dAMP (R02089, EC 2.7.1.76). Catalysed by deoxyadenosine/deoxycytidine kinase: dck.
  Deoxyadenosine <=> Adenine. Deoxyadenosine + Orthophosphate <=> Adenine + 2-Deoxy-D-ribose 1-phosphate (R02557, EC 2.4.2.1). Catalysed by purine-nucleoside phosphorylase: deoD1; purine-nucleoside phosphorylase: deoD2.

This pathway is Nucleotide metabolism - Bacillus mycoides WSBC 10204.
KEGG pathway bww01232
Class: Pathway map

Modules complete in this genome:
  Adenine ribonucleotide biosynthesis, IMP => ADP,ATP (M00049)
  Guanine ribonucleotide biosynthesis, IMP => GDP,GTP (M00050)
  Pyrimidine ribonucleotide biosynthesis, UMP => UDP/UTP,CDP/CTP (M00052)
  Deoxyribonucleotide biosynthesis, ADP/GDP/CDP/UDP => dATP/dGTP/dCTP/dUTP (M00053)
